A KEGG organism pathway
Organism: Stutzerimonas stutzeri A1501 (Prokaryotes > Bacteria > other Gammaproteobacteria > Stutzerimonas)
Projected from a reference pathway through KEGG orthologs, so not all of it need apply to this organism.

## Reaction sequence 1
Step 1: Starch => D-Glucose 1-phosphate. Starch + Orthophosphate <=> Amylose + D-Glucose 1-phosphate (R02111, EC 2.4.1.1). Catalysed by glycogen phosphorylase: glgP (PST_0323), PST_1929; 4-alpha-glucanotransferase: malQ (PST_2139); pullulanase: PST_2963.
Step 2: D-Glucose 1-phosphate <=> D-Glucose 6-phosphate (R08639, EC 5.4.2.2). Catalysed by phosphoglucomutase: pgm (PST_4152); phosphomannomutase / phosphoglucomutase: PST_0470.

## Reaction sequence 2 (genes listed for only part of it)
Step 1: D-Glucose 1-phosphate => ADP-glucose. Reaction R00948. No gene is listed for this step.
Step 2: ADP-glucose => Amylose. ADP-glucose + Amylose <=> ADP + Amylose (R02421, EC 2.4.1.21). Catalysed by starch synthase: glgA (PST_2137).
Step 3: Amylose <=> Starch (R02110, EC 2.4.1.18). Catalysed by 1,4-alpha-glucan branching enzyme: glgB (PST_2152).
Step 4: Starch => Maltodextrin. Starch + n H2O <=> (n+1) Maltodextrin (R11261, EC 3.2.1.68). Catalysed by isoamylase: glgX (PST_2142).
Step 5: Maltodextrin <=> 1-alpha-D-[(1->4)-alpha-D-Glucosyl](n-1)-alpha-D-glucopyranoside (R01824, EC 5.4.99.15). Catalysed by (1->4)-alpha-D-glucan 1-alpha-D-glucosylmutase: PST_2140.
Step 6: 1-alpha-D-[(1->4)-alpha-D-Glucosyl](n-1)-alpha-D-glucopyranoside => alpha,alpha-Trehalose. 1-alpha-D-[(1->4)-alpha-D-Glucosyl](n-1)-alpha-D-glucopyranoside + H2O <=> alpha,alpha-Trehalose + Maltodextrin (R11256, EC 3.2.1.141). Catalysed by maltooligosyltrehalose trehalohydrolase: PST_2138.

## Further reactions
* D-Glucose 1-phosphate => UDP-glucose. UTP + D-Glucose 1-phosphate <=> Diphosphate + UDP-glucose (R00289, EC 2.7.7.9). Catalysed by UTP--glucose-1-phosphate uridylyltransferase: galU (PST_2111).
* D-Glucose => D-Glucose 6-phosphate. ATP + D-Glucose <=> ADP + D-Glucose 6-phosphate (R00299, EC 2.7.1.2). Catalysed by glucokinase: glk-1 (PST_2443), glk-2 (PST_3499).
* alpha,alpha-Trehalose => D-Glucose. alpha,alpha-Trehalose + H2O <=> 2 D-Glucose (R00010, EC 3.2.1.28). Catalysed by alpha,alpha-trehalase: treA (PST_3894).
* D-Glucose 6-phosphate <=> D-Fructose 6-phosphate (R00771, EC 5.3.1.9). Catalysed by glucose-6-phosphate isomerase: pgi-2 (PST_3299).
* UDP-glucose + D-Glucose 6-phosphate => alpha,alpha'-Trehalose 6-phosphate. UDP-glucose + alpha-D-Glucose 6-phosphate <=> UDP + alpha,alpha'-Trehalose 6-phosphate (R02737, EC 2.4.1.15). Catalysed by trehalose 6-phosphate synthase: PST_3235.
* alpha,alpha'-Trehalose 6-phosphate => alpha,alpha-Trehalose. alpha,alpha'-Trehalose 6-phosphate + H2O <=> alpha,alpha-Trehalose + Orthophosphate (R02778, EC 3.1.3.12). Catalysed by trehalose 6-phosphate phosphatase: PST_3236.
* alpha-Maltose 1-phosphate => Amylose. alpha-Maltose 1-phosphate + Amylose(n) <=> Orthophosphate + Amylose(n+2) (R09994, EC 2.4.99.16). Catalysed by starch synthase (maltosyl-transferring): PST_2154.
* Cellobiose => D-Glucose. Cellobiose + H2O <=> 2 D-Glucose (R00306, EC 3.2.1.21). Catalysed by beta-glucosidase: bglX (PST_2726).
* Cellulose => Cellodextrin. Cellulose + H2O <=> Cellulose + Cellodextrin (R11307, EC 3.2.1.4). Catalysed by endoglucanase: PST_1459, PST_2494.
* Cellodextrin => Cellobiose + D-Glucose. Cellodextrin + (n-2) H2O <=> (n-2) D-Glucose + Cellobiose (R02887, EC 3.2.1.21). Catalysed by beta-glucosidase: bglX.
* Cellodextrin <=> Cellobiose (R11308, EC 3.2.1.4). Catalysed by endoglucanase: PST_1459, PST_2494.
* Starch <=> Dextrin + Maltose (R02112, EC 3.2.1.1). Catalysed by alpha-amylase: PST_3487; maltose alpha-D-glucosyltransferase / alpha-amylase: PST_0489, PST_2153.
* Maltose => D-Glucose. Maltose + H2O <=> 2 D-Glucose (R00028, EC 3.2.1.20). Catalysed by alpha-glucosidase: PST_0490, PST_3479.
* Maltose <=> alpha,alpha-Trehalose (R01557, EC 5.4.99.16). Catalysed by maltose alpha-D-glucosyltransferase / alpha-amylase: PST_0489, PST_2153.
* Maltose => D-Glucose + Amylose. Amylose + n D-Glucose <=> n Maltose (R05196, EC 2.4.1.25). Catalysed by 4-alpha-glucanotransferase: malQ.
* Maltodextrin => Maltose. Maltodextrin + H2O <=> Maltose (R11262, EC 3.2.1.1). Catalysed by alpha-amylase: PST_3487; maltose alpha-D-glucosyltransferase / alpha-amylase: PST_0489, PST_2153.
* Sucrose => D-Glucose + D-Fructose. Sucrose + H2O <=> D-Fructose + D-Glucose (R00801, EC 3.2.1.20). Catalysed by alpha-glucosidase: PST_0490, PST_3479.
* D-Fructose => D-Fructose 6-phosphate. ATP + D-Fructose <=> ADP + D-Fructose 6-phosphate (R00760, EC 2.7.1.4). Catalysed by fructokinase: mtlZ (PST_2188).
* UDP-glucose => Cellulose. UDP-glucose + Cellulose <=> UDP + Cellulose (R02889, EC 2.4.1.12). Catalysed by cellulose synthase (UDP-forming): wssB (PST_0281).
* beta-D-Glucoside => D-Glucose. beta-D-Glucoside + H2O <=> D-Glucose + ROH (R03527, EC 3.2.1.21). Catalysed by beta-glucosidase: bglX.

## Compounds on the reference map, across all species
UDP-glucose; D-Glucose; D-Fructose 6-phosphate; Sucrose; D-Glucose 6-phosphate; D-Fructose; D-Glucose 1-phosphate; Cellobiose; Maltose; Isomaltose; Starch; Dextran; GDP-glucose; ADP-glucose; CDP-glucose; beta-D-Glucose 1-phosphate; alpha,alpha'-Trehalose 6-phosphate; Amylose; Dextrin; Cellulose; beta-D-Glucoside; 1,3-beta-D-Glucan; Cyclomaltodextrin; alpha,alpha-Trehalose; alpha-D-Glucose 1,6-bisphosphate; Levanbiose; Cellodextrin; Maltodextrin; Sucrose 6'-phosphate; Maltose 6'-phosphate; (2,1-beta-D-Fructosyl)n; 6-Phospho-beta-D-glucosyl-(1,4)-D-glucose; 3-Ketosucrose; Levan; 1-alpha-D-[(1->4)-alpha-D-Glucosyl](n-1)-alpha-D-glucopyranoside; Sucrose 6-phosphate; alpha-Maltose 1-phosphate

Name of this pathway: Starch and sucrose metabolism - Stutzerimonas stutzeri A1501
KEGG pathway psa00500
Class: Metabolism > Carbohydrate metabolism

## Modules complete in this genome
* Glycogen degradation, glycogen => glucose-6P (M00855)

## Related pathways
* Glycolysis / Gluconeogenesis; Mycolic acid biosynthesis; Amino sugar and nucleotide sugar metabolism
